isoprene biosynthesis II (engineered) in an organism or community that the file does not name
Subsystem of GCA_025148125.1 (dienerlab/2026_strain_course), a genome-scale metabolic model of an organism or community that the file does not name. It holds 3 reactions and 2 genes.

1. ATP:(R)-5-diphosphomevalonate carboxy-lyase (adding ATP; isopentenyl-diphosphate-forming) (rxn00829_c0), EC 4.1.1.33
   ATP + 5-diphosphomevalonate => Phosphate + CO2 + ADP + Isopentenyldiphosphate  (cytosol)
   Genes: CP102267_1_2126 or CP102267_1_3848

2. Isopentenyl-diphosphate delta3-delta2-isomerase (rxn00830_c0), EC 5.3.3.2
   Isopentenyldiphosphate <=> DMAPP  (cytosol)

3. Isopentenyl phosphate isomerase (rxn13773_c0), EC 5.3.3.2
   Isopentenyl phosphate <=> DMAP  (cytosol)

Genes: CP102267_1_2126, CP102267_1_3848